Phenylalanine metabolism in an organism or community that the file does not name
Subsystem of Ochrobactrum_A_rhizosphaerae_MAG_03_testmultiplegenomes (TheMEMOLab/SalmonMicrobialGenomeAtlas_SMGA), a genome-scale metabolic model of an organism or community that the file does not name. It holds 10 reactions and 20 genes.

- D-Erythrose 4-phosphate + H2O + Phosphoenolpyruvate -> 2-Dehydro-3-deoxy-D-arabino-heptonate 7-phosphate + phosphate in the cytosol. 3-deoxy-D-arabino-heptulosonate 7-phosphate synthetase (EC 2.5.1.54), no gene assigned.
- 2-Dehydro-3-deoxy-D-arabino-heptonate 7-phosphate -> 3-Dehydroquinate + phosphate in the cytosol. 3-dehydroquinate synthase (EC 4.2.3.4), encoded by Ochrobactrum_A_rhizosphaerae_MAG_03__testmultiplegenomes.RAST.CDS.2026.
- 3-Dehydroquinate -> 3-Dehydroshikimate + H2O in the cytosol. 3-dehydroquinate dehydratase, irreversible (EC 4.2.1.10), encoded by Ochrobactrum_A_rhizosphaerae_MAG_03__testmultiplegenomes.RAST.CDS.794.
- 3-Dehydroshikimate + H+ + NADPH <-> NADP+ + Shikimate in the cytosol. shikimate dehydrogenase (EC 1.1.1.25, 1.1.1.282), encoded by Ochrobactrum_A_rhizosphaerae_MAG_03__testmultiplegenomes.RAST.CDS.1204 or Ochrobactrum_A_rhizosphaerae_MAG_03__testmultiplegenomes.RAST.CDS.3085 or Ochrobactrum_A_rhizosphaerae_MAG_03__testmultiplegenomes.RAST.CDS.2963.
- ATP + Shikimate -> ADP + H+ + Shikimate 5-phosphate in the cytosol. shikimate kinase (EC 2.7.1.71), encoded by Ochrobactrum_A_rhizosphaerae_MAG_03__testmultiplegenomes.RAST.CDS.2027.
- Phosphoenolpyruvate + Shikimate 5-phosphate <-> 5-O-(1-Carboxyvinyl)-3-phosphoshikimate + phosphate in the cytosol. 3-phosphoshikimate 1-carboxyvinyltransferase (EC 2.5.1.19), encoded by Ochrobactrum_A_rhizosphaerae_MAG_03__testmultiplegenomes.RAST.CDS.338 or Ochrobactrum_A_rhizosphaerae_MAG_03__testmultiplegenomes.RAST.CDS.2582.
- 5-O-(1-Carboxyvinyl)-3-phosphoshikimate -> chorismate + phosphate in the cytosol. chorismate synthase (EC 4.2.3.5), encoded by Ochrobactrum_A_rhizosphaerae_MAG_03__testmultiplegenomes.RAST.CDS.1285.
- chorismate -> Prephenate in the cytosol. chorismate mutase (EC 5.4.99.5), encoded by Ochrobactrum_A_rhizosphaerae_MAG_03__testmultiplegenomes.RAST.CDS.1511 or Ochrobactrum_A_rhizosphaerae_MAG_03__testmultiplegenomes.RAST.CDS.1057.
- H+ + Prephenate -> CO2 + H2O + keto-phenylpyruvate in the cytosol. prephenate dehydratase (EC 4.2.1.51, 4.2.1.91), encoded by Ochrobactrum_A_rhizosphaerae_MAG_03__testmultiplegenomes.RAST.CDS.1511 or Ochrobactrum_A_rhizosphaerae_MAG_03__testmultiplegenomes.RAST.CDS.1057.
- 2-Oxoglutarate + L-phenylalanine <-> L-glutamate + keto-phenylpyruvate in the cytosol. Phenylalanine Transaminase (EC 2.6.1.1, 2.6.1.5, 2.6.1.57), encoded by ((Ochrobactrum_A_rhizosphaerae_MAG_03__testmultiplegenomes.RAST.CDS.337 or Ochrobactrum_A_rhizosphaerae_MAG_03__testmultiplegenomes.RAST.CDS.3531) and (Ochrobactrum_A_rhizosphaerae_MAG_03__testmultiplegenomes.RAST.CDS.337 or Ochrobactrum_A_rhizosphaerae_MAG_03__testmultiplegenomes.RAST.CDS.3531)) or (Ochrobactrum_A_rhizosphaerae_MAG_03__testmultiplegenomes.RAST.CDS.1318 or Ochrobactrum_A_rhizosphaerae_MAG_03__testmultiplegenomes.RAST.CDS.2556 or Ochrobactrum_A_rhizosphaerae_MAG_03__testmultiplegenomes.RAST.CDS.3139 or Ochrobactrum_A_rhizosphaerae_MAG_03__testmultiplegenomes.RAST.CDS.1153 or Ochrobactrum_A_rhizosphaerae_MAG_03__testmultiplegenomes.RAST.CDS.2741 or Ochrobactrum_A_rhizosphaerae_MAG_03__testmultiplegenomes.RAST.CDS.26 or Ochrobactrum_A_rhizosphaerae_MAG_03__testmultiplegenomes.RAST.CDS.3046).